A KEGG organism pathway
Organism: Bacillus sp. 1NLA3E (Prokaryotes > Bacteria > Bacilli > Bacillus)
Projected from a reference pathway through KEGG orthologs, so not all of it need apply to this organism.

Reactions
  2,4-Diamino-6-nitrotoluene <=> 2,4-Diamino-6-hydroxylaminotoluene (R08034, EC 1.12.99.6, 1.2.7.1). Catalysed by pyruvate ferredoxin oxidoreductase alpha subunit: B1NLA3E_05260; pyruvate ferredoxin oxidoreductase gamma subunit: B1NLA3E_05255; hydrogenase large subunit: B1NLA3E_14190; hydrogenase small subunit: B1NLA3E_14195, B1NLA3E_18350.

The pathway described above: Nitrotoluene degradation - Bacillus sp. 1NLA3E
KEGG pathway baci00633
Class: Metabolism > Xenobiotics biodegradation and metabolism
